# Biosynthesis of secondary metabolites - Acidiphilium cryptum (part 3 of 3)
KEGG pathway acr01110
Organism: Acidiphilium cryptum (Prokaryotes > Bacteria > Alphaproteobacteria > Acidiphilium)
Genes are placed on KEGG's reference pathway by orthology. The organism may not use every step.

[Further reactions]
  ATP + Glycerol <=> ADP + sn-Glycerol 3-phosphate (R00847, EC 2.7.1.30). Catalysed by glycerol kinase: Acry_2384.
  Links D-Glyceraldehyde and D-Glycerate. D-Glyceraldehyde + NAD+ + H2O <=> D-Glycerate + NADH + H+ (R01752, EC 1.2.1.3). Catalysed by aldehyde dehydrogenase (NAD+): Acry_1254.
  CDP-diacylglycerol <=> Phosphatidylserine. CDP-diacylglycerol + L-Serine <=> CMP + Phosphatidylserine (R01800, EC 2.7.8.8). Catalysed by CDP-diacylglycerol---serine O-phosphatidyltransferase: Acry_2686.
  Phosphatidylserine <=> Phosphatidylethanolamine. Phosphatidylserine <=> Phosphatidylethanolamine + CO2 (R02055, EC 4.1.1.65). Catalysed by phosphatidylserine decarboxylase: Acry_2687.
  Phosphatidate <=> CDP-diacylglycerol. CTP + Phosphatidate <=> Diphosphate + CDP-diacylglycerol (R01799, EC 2.7.7.41). Catalysed by phosphatidate cytidylyltransferase: Acry_2556.
  Phosphatidate <=> 1-Acyl-sn-glycerol 3-phosphate. Phosphatidate + CoA <=> 1-Acyl-sn-glycerol 3-phosphate + Acyl-CoA (R02241, EC 2.3.1.51). Catalysed by 1-acyl-sn-glycerol-3-phosphate acyltransferase: Acry_3081.
  Phosphatidylcholine <=> 1,2-Diacyl-sn-glycerol. Phosphatidylcholine + H2O <=> 1,2-Diacyl-sn-glycerol + Choline phosphate (R01312, EC 3.1.4.3). Catalysed by phospholipase C: Acry_0881, Acry_3054.
  Phosphatidylethanolamine <=> 1,2-Diacyl-sn-glycerol. Phosphatidylethanolamine + H2O <=> 1,2-Diacyl-sn-glycerol + Ethanolamine phosphate (R02052, EC 3.1.4.3). Catalysed by phospholipase C: Acry_0881, Acry_3054.
  Phosphatidylethanolamine <=> Phosphatidyl-N-methylethanolamine. S-Adenosyl-L-methionine + Phosphatidylethanolamine <=> S-Adenosyl-L-homocysteine + Phosphatidyl-N-methylethanolamine (R02056, EC 2.1.1.17). Catalysed by phosphatidylethanolamine/phosphatidyl-N-methylethanolamine N-methyltransferase: Acry_2168.
  Phosphatidyl-N-methylethanolamine <=> Phosphatidyl-N-dimethylethanolamine. S-Adenosyl-L-methionine + Phosphatidyl-N-methylethanolamine <=> S-Adenosyl-L-homocysteine + Phosphatidyl-N-dimethylethanolamine (R03424, EC 2.1.1.71). Catalysed by phosphatidylethanolamine/phosphatidyl-N-methylethanolamine N-methyltransferase: Acry_2168.
  Phosphatidyl-N-dimethylethanolamine <=> Phosphatidylcholine. S-Adenosyl-L-methionine + Phosphatidyl-N-dimethylethanolamine <=> S-Adenosyl-L-homocysteine + Phosphatidylcholine (R01320, EC 2.1.1.71). Catalysed by phosphatidylethanolamine/phosphatidyl-N-methylethanolamine N-methyltransferase: Acry_2168.
  ADP <=> ATP. ATP + NDP <=> ADP + Nucleoside triphosphate (R00331, EC 2.7.4.6). Catalysed by nucleoside-diphosphate kinase: Acry_1311.
  L-Glutamate 5-semialdehyde <=> L-Glutamyl 5-phosphate. L-Glutamate 5-semialdehyde + Orthophosphate + NADP+ <=> L-Glutamyl 5-phosphate + NADPH + H+ (R03313, EC 1.2.1.41). Catalysed by glutamate-5-semialdehyde dehydrogenase: Acry_1548.
  N-Acetyl-L-glutamate 5-semialdehyde <=> N-Acetyl-L-glutamate 5-phosphate. N-Acetyl-L-glutamate 5-semialdehyde + Orthophosphate + NADP+ <=> N-Acetyl-L-glutamate 5-phosphate + NADPH + H+ (R03443, EC 1.2.1.38). Catalysed by N-acetyl-gamma-glutamyl-phosphate reductase: Acry_1789.
  L-Ornithine <=> Putrescine. L-Ornithine <=> Putrescine + CO2 (R00670, EC 4.1.1.17). Catalysed by ornithine decarboxylase: Acry_2180.
  S-Adenosylmethioninamine + Putrescine <=> Spermidine. S-Adenosylmethioninamine + Putrescine <=> 5'-Methylthioadenosine + Spermidine (R01920, EC 2.5.1.16). Catalysed by spermidine synthase: Acry_2191.
  sn-Glycerol 3-phosphate <=> Glycerone phosphate. sn-Glycerol 3-phosphate + NAD+ <=> Glycerone phosphate + NADH + H+ (R00842, EC 1.1.1.94). Catalysed by glycerol-3-phosphate dehydrogenase (NAD(P)+): Acry_1484.
  sn-Glycerol 3-phosphate <=> Glycerone phosphate. sn-Glycerol 3-phosphate + NADP+ <=> Glycerone phosphate + NADPH + H+ (R00844, EC 1.1.1.94). Catalysed by glycerol-3-phosphate dehydrogenase (NAD(P)+): Acry_1484.
  sn-Glycerol 3-phosphate <=> Glycerone phosphate. sn-Glycerol 3-phosphate + FAD <=> Glycerone phosphate + FADH2 (R00848, EC 1.1.5.3). Catalysed by glycerol-3-phosphate dehydrogenase: Acry_2385.
  D-Ribulose 5-phosphate <=> D-Xylulose 5-phosphate (R01529, EC 5.1.3.1). Catalysed by ribulose-phosphate 3-epimerase: Acry_0022, Acry_0827.
  3-Methoxy-4-hydroxy-5-polyprenylbenzoate <=> 2-Polyprenyl-6-methoxyphenol. 3-Methoxy-4-hydroxy-5-polyprenylbenzoate <=> 2-Polyprenyl-6-methoxyphenol + CO2 (R08772, EC 4.1.1.130). Catalysed by 4-hydroxy-3-methoxy-5-polyprenylbenzoate decarboxylase: Acry_0602.
  2-Polyprenyl-6-methoxyphenol <=> 2-Polyprenyl-6-methoxy-1,4-benzoquinone. 2-Polyprenyl-6-methoxyphenol + Oxygen <=> 2-Polyprenyl-6-methoxy-1,4-benzoquinone + H2O (R08773, EC 1.14.13.-). Catalysed by 2-octaprenyl-6-methoxyphenol hydroxylase: Acry_0376.
  2-Polyprenyl-6-methoxy-1,4-benzoquinone <=> 2-Polyprenyl-3-methyl-6-methoxy-1,4-benzoquinone. 2-Polyprenyl-6-methoxy-1,4-benzoquinone + S-Adenosyl-L-methionine <=> 2-Polyprenyl-3-methyl-6-methoxy-1,4-benzoquinone + S-Adenosyl-L-homocysteine (R08774). Catalysed by demethylmenaquinone methyltransferase / 2-methoxy-6-polyprenyl-1,4-benzoquinol methylase: Acry_1724.
  2-Polyprenyl-3-methyl-6-methoxy-1,4-benzoquinone <=> 2-Polyprenyl-3-methyl-5-hydroxy-6-methoxy-1,4-benzoquinone. 2-Polyprenyl-3-methyl-6-methoxy-1,4-benzoquinone + Reduced acceptor + Oxygen <=> 2-Polyprenyl-3-methyl-5-hydroxy-6-methoxy-1,4-benzoquinone + Acceptor + H2O (R08775, EC 1.14.13.-). Catalysed by 3-demethoxyubiquinol 3-hydroxylase: Acry_0153.
  D-Fructose 1,6-bisphosphate <=> Glycerone phosphate + D-Glyceraldehyde 3-phosphate (R01068, EC 4.1.2.13). Catalysed by fructose-bisphosphate aldolase, class II: Acry_0823; fructose-bisphosphate aldolase, class I: Acry_0380.
  D-Glyceraldehyde 3-phosphate <=> Glycerone phosphate (R01015, EC 5.3.1.1). Catalysed by triosephosphate isomerase (TIM): Acry_1236.
  D-Glyceraldehyde 3-phosphate <=> 3-Phospho-D-glyceroyl phosphate. D-Glyceraldehyde 3-phosphate + Orthophosphate + NAD+ <=> 3-Phospho-D-glyceroyl phosphate + NADH + H+ (R01061, EC 1.2.1.12). Catalysed by glyceraldehyde 3-phosphate dehydrogenase (phosphorylating): Acry_1221.
  D-Glyceraldehyde 3-phosphate + D-Fructose 6-phosphate <=> D-Erythrose 4-phosphate + D-Xylulose 5-phosphate. D-Fructose 6-phosphate + D-Glyceraldehyde 3-phosphate <=> D-Erythrose 4-phosphate + D-Xylulose 5-phosphate (R01067, EC 2.2.1.1). Catalysed by transketolase: Acry_0717, Acry_0718, Acry_1220.
  D-Glyceraldehyde 3-phosphate + Sedoheptulose 7-phosphate <=> D-Xylulose 5-phosphate + D-Ribose 5-phosphate. Sedoheptulose 7-phosphate + D-Glyceraldehyde 3-phosphate <=> D-Ribose 5-phosphate + D-Xylulose 5-phosphate (R01641, EC 2.2.1.1). Catalysed by transketolase: Acry_0717, Acry_0718, Acry_1220.
  D-Ribose 5-phosphate <=> 5-Phospho-alpha-D-ribose 1-diphosphate. ATP + D-Ribose 5-phosphate <=> AMP + 5-Phospho-alpha-D-ribose 1-diphosphate (R01049, EC 2.7.6.1). Catalysed by ribose-phosphate pyrophosphokinase: Acry_0239, Acry_2059.
  D-Ribose 5-phosphate <=> D-Ribulose 5-phosphate (R01056, EC 5.3.1.6). Catalysed by ribose 5-phosphate isomerase A: Acry_1272; ribose 5-phosphate isomerase B: Acry_2124.
  D-Glyceraldehyde 3-phosphate + Sedoheptulose 7-phosphate <=> D-Erythrose 4-phosphate + D-Fructose 6-phosphate. Sedoheptulose 7-phosphate + D-Glyceraldehyde 3-phosphate <=> D-Erythrose 4-phosphate + D-Fructose 6-phosphate (R08575, EC 2.2.1.2). Catalysed by transaldolase / glucose-6-phosphate isomerase: Acry_1277.
  D-Fructose 6-phosphate <=> D-Fructose 1,6-bisphosphate. D-Fructose 1,6-bisphosphate + H2O <=> D-Fructose 6-phosphate + Orthophosphate (R00762, EC 3.1.3.11). Catalysed by fructose-1,6-bisphosphatase I: Acry_0821; fructose-1,6-bisphosphatase II / sedoheptulose-1,7-bisphosphatase: Acry_1297.
  2-Oxoadipate <=> Glutaryl-CoA. 2-Oxoadipate + CoA + NAD+ <=> Glutaryl-CoA + CO2 + NADH + H+ (R01933, EC 1.2.1.-). Catalysed by dihydrolipoyl dehydrogenase: Acry_1621, Acry_2823; 2-oxoglutarate dehydrogenase E2 component (dihydrolipoamide succinyltransferase): Acry_1622.
  Glutaryl-CoA <=> Crotonoyl-CoA. Glutaryl-CoA + Electron-transferring flavoprotein <=> Crotonoyl-CoA + Reduced electron-transferring flavoprotein + CO2 (R02488, EC 1.3.8.6). Catalysed by glutaryl-CoA dehydrogenase: Acry_0857.
  Indole <=> L-Tryptophan. L-Serine + Indole <=> L-Tryptophan + H2O (R00674, EC 4.2.1.20). Catalysed by tryptophan synthase alpha chain: Acry_1329; tryptophan synthase beta chain: Acry_1328.
  S-Adenosyl-L-methionine <=> S-Adenosylmethioninamine. S-Adenosyl-L-methionine + H+ <=> S-Adenosylmethioninamine + CO2 (R00178, EC 4.1.1.50). Catalysed by S-adenosylmethionine decarboxylase: Acry_2192.
  Urea <=> Urea-1-carboxylate. ATP + Urea + HCO3- <=> ADP + Orthophosphate + Urea-1-carboxylate (R00774, EC 6.3.4.6). Catalysed by urea/guanidine carboxylase: Acry_2727.
  Urea-1-carboxylate <=> CO2. Urea-1-carboxylate + H2O <=> 2 CO2 + 2 Ammonia (R00005, EC 3.5.1.54). Catalysed by allophanate hydrolase: Acry_2726.
  Prephenate <=> 3-(4-Hydroxyphenyl)pyruvate. Prephenate + NAD+ <=> 3-(4-Hydroxyphenyl)pyruvate + CO2 + NADH + H+ (R01728, EC 1.3.1.12). Catalysed by cyclohexadieny/prephenate dehydrogenase: Acry_0440.
  Isocitrate <=> Oxalosuccinate. Isocitrate + NADP+ <=> Oxalosuccinate + NADPH + H+ (R01899, EC 1.1.1.42). Catalysed by isocitrate dehydrogenase: Acry_0565, Acry_2029.
  Oxalosuccinate <=> 2-Oxoglutarate. Oxalosuccinate <=> 2-Oxoglutarate + CO2 (R00268, EC 1.1.1.42). Catalysed by isocitrate dehydrogenase: Acry_0565, Acry_2029.
  (S)-Malate <=> Fumarate. (S)-Malate <=> Fumarate + H2O (R01082, EC 4.2.1.2). Catalysed by fumarate hydratase, class I: Acry_1337; fumarate hydratase, class II: Acry_1440.
  alpha-D-Glucose 6-phosphate <=> beta-D-Glucose 6-phosphate (R02739, EC 5.3.1.9). Catalysed by transaldolase / glucose-6-phosphate isomerase: Acry_1277.
  beta-D-Glucose 6-phosphate <=> D-Glucono-1,5-lactone 6-phosphate. beta-D-Glucose 6-phosphate + NADP+ <=> D-Glucono-1,5-lactone 6-phosphate + NADPH + H+ (R02736, EC 1.1.1.363, 1.1.1.49). Catalysed by glucose-6-phosphate 1-dehydrogenase: Acry_0465, Acry_1275.
  D-Glucono-1,5-lactone 6-phosphate <=> 6-Phospho-D-gluconate. D-Glucono-1,5-lactone 6-phosphate + H2O <=> 6-Phospho-D-gluconate (R02035, EC 3.1.1.31). Catalysed by 6-phosphogluconolactonase: Acry_1273.
  6-Phospho-D-gluconate <=> D-Ribulose 5-phosphate. 6-Phospho-D-gluconate + NADP+ <=> D-Ribulose 5-phosphate + CO2 + NADPH + H+ (R01528, EC 1.1.1.44). Catalysed by 6-phosphogluconate dehydrogenase: Acry_1276.
  6-Phospho-D-gluconate <=> D-Ribulose 5-phosphate. 6-Phospho-D-gluconate + NAD+ <=> D-Ribulose 5-phosphate + CO2 + NADH + H+ (R10221, EC 1.1.1.343). Catalysed by 6-phosphogluconate dehydrogenase: Acry_1276.
  beta-D-Glucose 6-phosphate <=> D-Glucono-1,5-lactone 6-phosphate. beta-D-Glucose 6-phosphate + NAD+ <=> D-Glucono-1,5-lactone 6-phosphate + NADH + H+ (R10907, EC 1.1.1.363). Catalysed by glucose-6-phosphate 1-dehydrogenase: Acry_0465, Acry_1275.
  alpha-D-Glucose 6-phosphate <=> beta-D-Fructose 6-phosphate (R02740, EC 5.3.1.9). Catalysed by transaldolase / glucose-6-phosphate isomerase: Acry_1277.
  alpha-D-Glucose 6-phosphate <=> D-Fructose 6-phosphate (R13199, EC 5.3.1.9). Catalysed by transaldolase / glucose-6-phosphate isomerase: Acry_1277.
  D-Glucono-1,5-lactone <=> D-Gluconic acid. D-Glucono-1,5-lactone + H2O <=> D-Gluconic acid (R01519, EC 3.1.1.17). Catalysed by gluconolactonase: Acry_2591, Acry_2596.
  D-Glucose 6-phosphate <=> D-Fructose 6-phosphate (R00771, EC 5.3.1.9). Catalysed by transaldolase / glucose-6-phosphate isomerase: Acry_1277.
  1D-myo-Inositol 3-phosphate <=> myo-Inositol. 1D-myo-Inositol 3-phosphate + H2O <=> myo-Inositol + Orthophosphate (R01187, EC 3.1.3.25). Catalysed by myo-inositol-1(or 4)-monophosphatase: Acry_1707.
  myo-Inositol <=> 2,4,6/3,5-Pentahydroxycyclohexanone. myo-Inositol + NAD+ <=> 2,4,6/3,5-Pentahydroxycyclohexanone + NADH + H+ (R01183, EC 1.1.1.18). Catalysed by myo-inositol 2-dehydrogenase / D-chiro-inositol 1-dehydrogenase: Acry_2320, Acry_2329.
  Starch <=> D-Glucose 1-phosphate. Starch + Orthophosphate <=> Amylose + D-Glucose 1-phosphate (R02111, EC 2.4.1.1). Catalysed by glycogen phosphorylase: Acry_0130; 4-alpha-glucanotransferase: Acry_2938.
  Starch <=> Maltose + Dextrin. Starch <=> Dextrin + Maltose (R02112, EC 3.2.1.1). Catalysed by maltose alpha-D-glucosyltransferase / alpha-amylase: Acry_2935.
  Maltodextrin <=> Maltose. Maltodextrin + H2O <=> Maltose (R11262, EC 3.2.1.1). Catalysed by maltose alpha-D-glucosyltransferase / alpha-amylase: Acry_2935.
  L-Homoserine <=> O-Succinyl-L-homoserine. Succinyl-CoA + L-Homoserine <=> CoA + O-Succinyl-L-homoserine (R01777, EC 2.3.1.46). Catalysed by homoserine O-acetyltransferase/O-succinyltransferase: Acry_0437.
  Succinate <=> Succinyl-CoA. ATP + Succinate + CoA <=> ADP + Orthophosphate + Succinyl-CoA (R00405, EC 6.2.1.5). Catalysed by succinyl-CoA synthetase alpha subunit: Acry_1624; succinyl-CoA synthetase beta subunit: Acry_1625.
  Succinate <=> Fumarate. Quinone + Succinate <=> Hydroquinone + Fumarate (R02164, EC 1.3.5.1). Catalysed by succinate dehydrogenase flavoprotein subunit: Acry_1881; succinate dehydrogenase iron-sulfur subunit: Acry_1882; succinate dehydrogenase cytochrome b subunit: Acry_1879; succinate dehydrogenase membrane anchor subunit: Acry_1880.
  Succinate <=> Succinyl-CoA. Succinyl-CoA + Acetate <=> Acetyl-CoA + Succinate (R10343, EC 2.8.3.18). Catalysed by succinyl-CoA:acetate CoA-transferase: Acry_1436.
  L-Threonine <=> Glycine. L-Threonine <=> Glycine + Acetaldehyde (R00751, EC 4.1.2.48). Catalysed by threonine aldolase: Acry_2826.
  L-Threonine <=> 2-Oxobutanoate. L-Threonine <=> 2-Oxobutanoate + Ammonia (R00996, EC 4.3.1.19). Catalysed by threonine dehydratase: Acry_0909, Acry_1902, Acry_2234.
  Fe-coproporphyrin III <=> Coproporphyrin III. Fe-coproporphyrin III + 2 H+ <=> Coproporphyrin III + Fe2+ (R11329, EC 4.99.1.9). Catalysed by protoporphyrin/coproporphyrin ferrochelatase: Acry_2474.
  Aminofructose 6-phosphate <=> Iminoerythrose 4-phosphate. Aminofructose 6-phosphate + D-Ribose 5-phosphate <=> Iminoerythrose 4-phosphate + Sedoheptulose 7-phosphate (R06590, EC 2.2.1.1). Catalysed by transketolase: Acry_0717, Acry_0718, Acry_1220.
  AMP <=> ADP. ATP + AMP <=> 2 ADP (R00127, EC 2.7.4.3). Catalysed by adenylate kinase: Acry_1925.
  IMP <=> 1-(5'-Phosphoribosyl)-5-formamido-4-imidazolecarboxamide. IMP + H2O <=> 1-(5'-Phosphoribosyl)-5-formamido-4-imidazolecarboxamide (R01127, EC 3.5.4.10). Catalysed by phosphoribosylaminoimidazolecarboxamide formyltransferase / IMP cyclohydrolase: Acry_0027.
  IMP <=> Xanthosine 5'-phosphate. IMP + NAD+ + H2O <=> Xanthosine 5'-phosphate + NADH + H+ (R01130, EC 1.1.1.205). Catalysed by IMP dehydrogenase: Acry_1194.
  Xanthosine 5'-phosphate <=> Xanthine. Xanthosine 5'-phosphate + Diphosphate <=> Xanthine + 5-Phospho-alpha-D-ribose 1-diphosphate (R02142, EC 2.4.2.22). Catalysed by xanthine phosphoribosyltransferase: Acry_2747.
  L-Asparagine <=> L-Aspartate. L-Asparagine + H2O <=> L-Aspartate + Ammonia (R00485, EC 3.5.1.1). Catalysed by L-asparaginase / beta-aspartyl-peptidase: Acry_1716.
  Sulfate <=> Adenylyl sulfate. ATP + Sulfate <=> Diphosphate + Adenylyl sulfate (R00529, EC 2.7.7.4). Catalysed by bifunctional enzyme CysN/CysC: Acry_1319; sulfate adenylyltransferase subunit 2: Acry_1318.
  L-Asparagine <=> L-Aspartate. ATP + L-Aspartate + L-Glutamine + H2O <=> AMP + Diphosphate + L-Asparagine + L-Glutamate (R00578, EC 6.3.5.4). Catalysed by asparagine synthase (glutamine-hydrolysing): Acry_0265.
  N-Acetylornithine <=> L-Ornithine. N-Acetylornithine + H2O <=> Acetate + L-Ornithine (R00669, EC 3.5.1.16). Catalysed by acetylornithine deacetylase: Acry_1406, Acry_3347.
  Ethanol <=> Acetaldehyde. Ethanol + NAD+ <=> Acetaldehyde + NADH + H+ (R00754, EC 1.1.1.1). Catalysed by S-(hydroxymethyl)glutathione dehydrogenase / alcohol dehydrogenase: Acry_2794; alcohol dehydrogenase, propanol-preferring: Acry_0843.
  5-Phosphoribosylamine <=> 5-Phospho-alpha-D-ribose 1-diphosphate. 5-Phosphoribosylamine + Diphosphate + L-Glutamate <=> L-Glutamine + 5-Phospho-alpha-D-ribose 1-diphosphate + H2O (R01072, EC 2.4.2.14). Catalysed by amidophosphoribosyltransferase: Acry_0405.
  L-Leucine <=> 4-Methyl-2-oxopentanoate. L-Leucine + 2-Oxoglutarate <=> 4-Methyl-2-oxopentanoate + L-Glutamate (R01090, EC 2.6.1.42). Catalysed by branched-chain amino acid aminotransferase: Acry_0850.
  Butanoyl-CoA <=> Crotonoyl-CoA. Butanoyl-CoA + FAD <=> FADH2 + Crotonoyl-CoA (R01175, EC 1.3.8.7). Catalysed by acyl-CoA dehydrogenase: Acry_2113, Acry_2577.
  alpha-D-Glucose <=> beta-D-Glucose (R01602, EC 5.1.3.3). Catalysed by aldose 1-epimerase: Acry_1033.
  Apo-[acyl-carrier protein] <=> Acyl-carrier protein. CoA + Apo-[acyl-carrier protein] <=> Adenosine 3',5'-bisphosphate + Acyl-carrier protein (R01625, EC 2.7.8.7). Catalysed by holo-[acyl-carrier protein] synthase: Acry_0532.
  N-Acetylornithine <=> N-Acetyl-L-glutamate 5-semialdehyde. N-Acetylornithine + 2-Oxoglutarate <=> N-Acetyl-L-glutamate 5-semialdehyde + L-Glutamate (R02283, EC 2.6.1.11). Catalysed by acetylornithine/N-succinyldiaminopimelate aminotransferase: Acry_2541.
  Prunasin <=> Mandelonitrile. Prunasin + H2O <=> Mandelonitrile + D-Glucose (R02558, EC 3.2.1.21). Catalysed by beta-glucosidase: Acry_0568.
  (R,R)-Butane-2,3-diol <=> (R)-Acetoin. (R,R)-Butane-2,3-diol + NAD+ <=> (R)-Acetoin + NADH + H+ (R02946, EC 1.1.1.4). Catalysed by (R,R)-butanediol dehydrogenase / meso-butanediol dehydrogenase / diacetyl reductase: Acry_2976.
  Prunasin <=> Amygdalin. Prunasin + D-Glucose <=> Amygdalin + H2O (R02985, EC 3.2.1.21). Catalysed by beta-glucosidase: Acry_0568.
  (S)-3-Hydroxybutanoyl-CoA <=> Crotonoyl-CoA. (S)-3-Hydroxybutanoyl-CoA <=> Crotonoyl-CoA + H2O (R03026, EC 4.2.1.17). Catalysed by enoyl-CoA hydratase: Acry_1450.
  (S)-2-Methylbutanoyl-CoA <=> 2-Methylbut-2-enoyl-CoA. (S)-2-Methylbutanoyl-CoA + Acceptor <=> 2-Methylbut-2-enoyl-CoA + Reduced acceptor (R03172, EC 1.3.8.7). Catalysed by acyl-CoA dehydrogenase: Acry_2113, Acry_2577.
  5-Phosphoribosylamine <=> 5'-Phosphoribosylglycinamide. ATP + 5-Phosphoribosylamine + Glycine <=> ADP + Orthophosphate + 5'-Phosphoribosylglycinamide (R04144, EC 6.3.4.13). Catalysed by phosphoribosylamine---glycine ligase: Acry_1330.
  5'-Phosphoribosylglycinamide <=> 5'-Phosphoribosyl-N-formylglycinamide. 10-Formyltetrahydrofolate + 5'-Phosphoribosylglycinamide <=> Tetrahydrofolate + 5'-Phosphoribosyl-N-formylglycinamide (R04325, EC 2.1.2.2). Catalysed by phosphoribosylglycinamide formyltransferase 1: Acry_2538.
  5'-Phosphoribosyl-N-formylglycinamide <=> 2-(Formamido)-N1-(5'-phosphoribosyl)acetamidine. ATP + 5'-Phosphoribosyl-N-formylglycinamide + L-Glutamine + H2O <=> ADP + Orthophosphate + 2-(Formamido)-N1-(5'-phosphoribosyl)acetamidine + L-Glutamate (R04463, EC 6.3.5.3). Catalysed by phosphoribosylformylglycinamidine synthase subunit PurS: Acry_0392; phosphoribosylformylglycinamidine synthase subunit PurQ / glutaminase: Acry_2664; phosphoribosylformylglycinamidine synthase subunit PurL: Acry_2665.
  2-(Formamido)-N1-(5'-phosphoribosyl)acetamidine <=> Aminoimidazole ribotide. ATP + 2-(Formamido)-N1-(5'-phosphoribosyl)acetamidine <=> ADP + Orthophosphate + Aminoimidazole ribotide (R04208, EC 6.3.3.1). Catalysed by phosphoribosylformylglycinamidine cyclo-ligase: Acry_2537.
  Aminoimidazole ribotide <=> 5-Carboxyamino-1-(5-phospho-D-ribosyl)imidazole. ATP + Aminoimidazole ribotide + HCO3- <=> ADP + Orthophosphate + 5-Carboxyamino-1-(5-phospho-D-ribosyl)imidazole (R07404, EC 6.3.4.18). Catalysed by 5-(carboxyamino)imidazole ribonucleotide synthase: Acry_1610.
  5-Carboxyamino-1-(5-phospho-D-ribosyl)imidazole <=> 1-(5-Phospho-D-ribosyl)-5-amino-4-imidazolecarboxylate (R07405, EC 5.4.99.18). Catalysed by 5-(carboxyamino)imidazole ribonucleotide mutase: Acry_1609.
  1-(5-Phospho-D-ribosyl)-5-amino-4-imidazolecarboxylate <=> 1-(5'-Phosphoribosyl)-5-amino-4-(N-succinocarboxamide)-imidazole. ATP + 1-(5-Phospho-D-ribosyl)-5-amino-4-imidazolecarboxylate + L-Aspartate <=> ADP + Orthophosphate + 1-(5'-Phosphoribosyl)-5-amino-4-(N-succinocarboxamide)-imidazole (R04591, EC 6.3.2.6). Catalysed by phosphoribosylaminoimidazole-succinocarboxamide synthase: Acry_0393.
  1-(5'-Phosphoribosyl)-5-amino-4-(N-succinocarboxamide)-imidazole <=> 1-(5'-Phosphoribosyl)-5-amino-4-imidazolecarboxamide. 1-(5'-Phosphoribosyl)-5-amino-4-(N-succinocarboxamide)-imidazole <=> Fumarate + 1-(5'-Phosphoribosyl)-5-amino-4-imidazolecarboxamide (R04559, EC 4.3.2.2). Catalysed by adenylosuccinate lyase: Acry_3019.
  1-(5'-Phosphoribosyl)-5-amino-4-imidazolecarboxamide <=> 1-(5'-Phosphoribosyl)-5-formamido-4-imidazolecarboxamide. 10-Formyltetrahydrofolate + 1-(5'-Phosphoribosyl)-5-amino-4-imidazolecarboxamide <=> Tetrahydrofolate + 1-(5'-Phosphoribosyl)-5-formamido-4-imidazolecarboxamide (R04560, EC 2.1.2.3). Catalysed by phosphoribosylaminoimidazolecarboxamide formyltransferase / IMP cyclohydrolase: Acry_0027.
  (2S,3S)-3-Hydroxy-2-methylbutanoyl-CoA <=> 2-Methylbut-2-enoyl-CoA. (2S,3S)-3-Hydroxy-2-methylbutanoyl-CoA <=> 2-Methylbut-2-enoyl-CoA + H2O (R04204, EC 4.2.1.17). Catalysed by enoyl-CoA hydratase: Acry_1450.
  2-Octaprenyl-6-methoxy-1,4-benzoquinone <=> 2-Octaprenyl-3-methyl-6-methoxy-1,4-benzoquinone. 2-Octaprenyl-6-methoxy-1,4-benzoquinone + S-Adenosyl-L-methionine <=> 2-Octaprenyl-3-methyl-6-methoxy-1,4-benzoquinone + S-Adenosyl-L-homocysteine (R04990). Catalysed by demethylmenaquinone methyltransferase / 2-methoxy-6-polyprenyl-1,4-benzoquinol methylase: Acry_1724.
  Ethanol <=> Acetaldehyde. Ethanol + 2 Ferricytochrome c <=> 2 Ferrocytochrome c + Acetaldehyde + 2 H+ (R05198, EC 1.1.2.8). Catalysed by alcohol dehydrogenase (cytochrome c): Acry_1570, Acry_1741, Acry_2797.
  2-Octaprenyl-3-methyl-5-hydroxy-6-methoxy-1,4-benzoquinone <=> Ubiquinone-8. 2-Octaprenyl-3-methyl-5-hydroxy-6-methoxy-1,4-benzoquinone + S-Adenosyl-L-methionine <=> Ubiquinone-8 + S-Adenosyl-L-homocysteine (R05614, EC 2.1.1.64). Catalysed by 2-polyprenyl-6-hydroxyphenyl methylase / 3-demethylubiquinone-9 3-methyltransferase: Acry_1007.
  Protochlorophyllide <=> Divinylprotochlorophyllide. Divinylprotochlorophyllide + 2 H+ <=> Protochlorophyllide (R06271). Catalysed by divinyl protochlorophyllide a 8-vinyl-reductase: Acry_2280.
  Diplopterol <=> Squalene. Squalene + H2O <=> Diplopterol (R07323, EC 4.2.1.129). Catalysed by squalene-hopene/tetraprenyl-beta-curcumene cyclase: Acry_1685.
  meso-2,3-Butanediol <=> (S)-Acetoin. meso-2,3-Butanediol + NAD+ <=> (S)-Acetoin + NADH + H+ (R10504, EC 1.1.1.-). Catalysed by (R,R)-butanediol dehydrogenase / meso-butanediol dehydrogenase / diacetyl reductase: Acry_2976.
  UDP-glucose <=> D-Glucose 1-phosphate. UTP + D-Glucose 1-phosphate <=> Diphosphate + UDP-glucose (R00289, EC 2.7.7.9). Catalysed by UTP--glucose-1-phosphate uridylyltransferase: Acry_1022.
  D-Fructose <=> D-Fructose 6-phosphate. ATP + D-Fructose <=> ADP + D-Fructose 6-phosphate (R00760, EC 2.7.1.4). Catalysed by fructokinase: Acry_1202.
  UDP-glucose <=> alpha,alpha'-Trehalose 6-phosphate. UDP-glucose + alpha-D-Glucose 6-phosphate <=> UDP + alpha,alpha'-Trehalose 6-phosphate (R02737, EC 2.4.1.15). Catalysed by trehalose 6-phosphate synthase: Acry_0865.
  alpha,alpha'-Trehalose 6-phosphate <=> alpha,alpha-Trehalose. alpha,alpha'-Trehalose 6-phosphate + H2O <=> alpha,alpha-Trehalose + Orthophosphate (R02778, EC 3.1.3.12). Catalysed by trehalose 6-phosphate phosphatase: Acry_0866.
  Prephytoene diphosphate <=> all-trans-Phytoene + Diphosphate (R07270, EC 2.5.1.32). Catalysed by 15-cis-phytoene synthase: Acry_1180.
  Enzyme N6-(dihydrolipoyl)lysine + NAD+ <=> Enzyme N6-(lipoyl)lysine + NADH + H+ (R07618, EC 1.8.1.4). Catalysed by dihydrolipoyl dehydrogenase: Acry_1621, Acry_2823.

[Other genes on the map]
  Acry_2184: pyruvate phosphate dikinase [K01006; EC 2.7.9.1]
  Acry_0270: phosphate:acyl-[acyl carrier protein] acyltransferase [K03621; EC 2.3.1.274]
  Acry_3474: hypothetical protein [K24843]

[Modules complete in this genome]
  Valine/isoleucine biosynthesis, pyruvate => valine / 2-oxobutanoate => isoleucine (M00019)
  Cysteine biosynthesis, serine => cysteine (M00021)
  Shikimate pathway, phosphoenolpyruvate + erythrose-4P => chorismate (M00022)
  Tryptophan biosynthesis, chorismate => tryptophan (M00023)
  Histidine biosynthesis, PRPP => histidine (M00026)
  Glyoxylate cycle (M00012)
  Threonine biosynthesis, aspartate => homoserine => threonine (M00018)
  Leucine biosynthesis, 2-oxoisovalerate => 2-oxoisocaproate (M00432)
  dTDP-L-Rha biosynthesis, Glc-1P => dTDP-L-Rha (M00793)
